# Biosynthesis of cofactors - Sinorhizobium medicae (part 1 of 2)
KEGG pathway smd01240
Organism: Sinorhizobium medicae (Prokaryotes > Bacteria > Alphaproteobacteria > Sinorhizobium)
Projected from a reference pathway through KEGG orthologs, so not all of it need apply to this organism.
Class: Pathway map

[Cobalamin biosynthesis, aerobic, uroporphyrinogen III => precorrin 2 => cobyrinate a,c-diamide (module M00925, complete in this genome)]
1) Uroporphyrinogen III => Precorrin 2. 2 S-Adenosyl-L-methionine + Uroporphyrinogen III <=> 2 S-Adenosyl-L-homocysteine + Precorrin 2 (R03194, EC 2.1.1.107). Catalysed by uroporphyrin-III C-methyltransferase / precorrin-2 dehydrogenase / sirohydrochlorin ferrochelatase: Smed_1099, Smed_4522; uroporphyrin-III C-methyltransferase: Smed_1746.
2) Precorrin 2 => Precorrin 3A. S-Adenosyl-L-methionine + Precorrin 2 <=> S-Adenosyl-L-homocysteine + Precorrin 3A + H+ (R03948, EC 2.1.1.130). Catalysed by precorrin-2/cobalt-factor-2 C20-methyltransferase: Smed_2816.
3) Precorrin 3A => Precorrin 3B. Precorrin 3A + Oxygen + NADH + H+ <=> Precorrin 3B + NAD+ + H2O (R05217, EC 1.14.13.83). Catalysed by precorrin-3B synthase: Smed_2818.
4) Precorrin 3B => Precorrin 4. S-Adenosyl-L-methionine + Precorrin 3B <=> S-Adenosyl-L-homocysteine + Precorrin 4 (R05180, EC 2.1.1.131). Catalysed by precorrin-3B C17-methyltransferase / cobalt-factor III methyltransferase: Smed_2815.
5) Precorrin 4 => Precorrin 5. S-Adenosyl-L-methionine + Precorrin 4 <=> S-Adenosyl-L-homocysteine + Precorrin 5 (R05181, EC 2.1.1.133). Catalysed by precorrin-4/cobalt-precorrin-4 C11-methyltransferase: Smed_2812.
6) Precorrin 5 => Precorrin 6X. Precorrin 6X + Acetate + S-Adenosyl-L-homocysteine <=> Precorrin 5 + S-Adenosyl-L-methionine + H2O (R05219, EC 2.1.1.152). Catalysed by precorrin-6A synthase: Smed_2819.
7) Precorrin 6X => Precorrin 6Y. Precorrin 6Y + NADP+ <=> Precorrin 6X + NADPH + H+ (R05150, EC 1.3.1.54). Catalysed by precorrin-6A/cobalt-precorrin-6A reductase: Smed_2814.
8) Precorrin 6Y => Precorrin 8X. 2 S-Adenosyl-L-methionine + Precorrin 6Y <=> 2 S-Adenosyl-L-homocysteine + Precorrin 8X + CO2 (R05149, EC 2.1.1.132). Catalysed by precorrin-6B C5,15-methyltransferase / cobalt-precorrin-6B C5,C15-methyltransferase: Smed_2813.
9) Precorrin 8X <=> Hydrogenobyrinate (R05177, EC 5.4.99.61). Catalysed by precorrin-8X/cobalt-precorrin-8 methylmutase: Smed_2817.
10) Hydrogenobyrinate => Hydrogenobyrinate a,c diamide. Hydrogenobyrinate + 2 L-Glutamine + 2 ATP + 2 H2O <=> Hydrogenobyrinate a,c diamide + 2 Orthophosphate + 2 L-Glutamate + 2 ADP (R05224, EC 6.3.5.9). Catalysed by cobyrinic acid a,c-diamide synthase: Smed_1745.
11) Hydrogenobyrinate a,c diamide => Cob(II)yrinate a,c diamide. Hydrogenobyrinate a,c diamide + Cobalt ion + ATP + H2O <=> Cob(II)yrinate a,c diamide + Orthophosphate + ADP + H+ (R05227, EC 6.6.1.2). Catalysed by cobaltochelatase CobN: Smed_1759; cobaltochelatase CobS: Smed_2560; cobaltochelatase CobT: Smed_2559.

[Tetrahydrofolate biosynthesis, GTP => THF (module M00126, complete in this genome)]
1) GTP => Formamidopyrimidine nucleoside triphosphate. GTP + H2O <=> Formamidopyrimidine nucleoside triphosphate (R00428, EC 3.5.4.16). Catalysed by GTP cyclohydrolase IA: Smed_1049.
2) Formamidopyrimidine nucleoside triphosphate => 2,5-Diaminopyrimidine nucleoside triphosphate. Formamidopyrimidine nucleoside triphosphate + H2O <=> 2,5-Diaminopyrimidine nucleoside triphosphate + Formate (R05046, EC 3.5.4.16). Catalysed by GTP cyclohydrolase IA: Smed_1049.
3) 2,5-Diaminopyrimidine nucleoside triphosphate <=> 2,5-Diamino-6-(5'-triphosphoryl-3',4'-trihydroxy-2'-oxopentyl)-amino-4-oxopyrimidine (R05048, EC 3.5.4.16). Catalysed by GTP cyclohydrolase IA: Smed_1049.
4) 2,5-Diamino-6-(5'-triphosphoryl-3',4'-trihydroxy-2'-oxopentyl)-amino-4-oxopyrimidine => 7,8-Dihydroneopterin 3'-triphosphate. 7,8-Dihydroneopterin 3'-triphosphate + H2O <=> 2,5-Diamino-6-(5'-triphosphoryl-3',4'-trihydroxy-2'-oxopentyl)-amino-4-oxopyrimidine (R04639, EC 3.5.4.16). Catalysed by GTP cyclohydrolase IA: Smed_1049.
5) 7,8-Dihydroneopterin 3'-triphosphate => Dihydroneopterin phosphate. Reaction R04638. No gene is listed for this step.
6) Dihydroneopterin phosphate => 7,8-Dihydroneopterin. Reaction R04621. No gene is listed for this step.
Alternative to steps 5-6: 7,8-Dihydroneopterin 3'-triphosphate => 7,8-Dihydroneopterin. 7,8-Dihydroneopterin 3'-triphosphate + 3 H2O <=> 7,8-Dihydroneopterin + 3 Orthophosphate (R04620, EC 3.1.3.1). Catalysed by alkaline phosphatase D: Smed_2977.
7) 7,8-Dihydroneopterin => 6-(Hydroxymethyl)-7,8-dihydropterin. 7,8-Dihydroneopterin <=> Glycolaldehyde + 6-(Hydroxymethyl)-7,8-dihydropterin (R03504, EC 4.1.2.25). Catalysed by 7,8-dihydroneopterin aldolase/epimerase/oxygenase: Smed_1533.
8) 6-(Hydroxymethyl)-7,8-dihydropterin => 6-Hydroxymethyl-7,8-dihydropterin diphosphate. ATP + 6-(Hydroxymethyl)-7,8-dihydropterin <=> AMP + 6-Hydroxymethyl-7,8-dihydropterin diphosphate (R03503, EC 2.7.6.3). Catalysed by 2-amino-4-hydroxy-6-hydroxymethyldihydropteridine diphosphokinase: Smed_1532.
9) From the product of step 7: 6-(Hydroxymethyl)-7,8-dihydropterin => Dihydropteroate. 6-(Hydroxymethyl)-7,8-dihydropterin + 4-Aminobenzoate <=> Dihydropteroate + H2O (R03066, EC 2.5.1.15). Catalysed by dihydropteroate synthase: Smed_1534.
10) From the product of step 8: 6-Hydroxymethyl-7,8-dihydropterin diphosphate => Dihydropteroate. 6-Hydroxymethyl-7,8-dihydropterin diphosphate + 4-Aminobenzoate <=> Diphosphate + Dihydropteroate (R03067, EC 2.5.1.15). Catalysed by dihydropteroate synthase: Smed_1534.
11) Dihydropteroate => Dihydrofolate. ATP + Dihydropteroate + L-Glutamate <=> ADP + Orthophosphate + Dihydrofolate (R02237, EC 6.3.2.12, 6.3.2.17). Catalysed by dihydrofolate synthase / folylpolyglutamate synthase: Smed_3240.
12) Dihydrofolate <=> Tetrahydrofolate. Tetrahydrofolate + NAD+ <=> Dihydrofolate + NADH + H+ (R00936, EC 1.5.1.3). Catalysed by dihydrofolate reductase: Smed_2019. Alternatively: Tetrahydrofolate + NADP+ <=> Dihydrofolate + NADPH + H+ (R00939, EC 1.5.1.3). Catalysed by dihydrofolate reductase: Smed_2019.

[Pyrimidine ribonucleotide biosynthesis, UMP => UDP/UTP,CDP/CTP (module M00052, complete in this genome)]
1) UMP <=> UDP. ATP + UMP <=> ADP + UDP (R00158, EC 2.7.4.22). Catalysed by uridylate kinase: Smed_1133.
2) UDP <=> UTP. ATP + UDP <=> ADP + UTP (R00156, EC 2.7.4.6). Catalysed by nucleoside-diphosphate kinase: Smed_0775.
3) UTP => CTP. ATP + UTP + Ammonia <=> ADP + Orthophosphate + CTP (R00571, EC 6.3.4.2). Catalysed by CTP synthase: Smed_1069. Alternatively: ATP + UTP + L-Glutamine + H2O <=> ADP + Orthophosphate + CTP + L-Glutamate (R00573, EC 6.3.4.2). Catalysed by CTP synthase: Smed_1069.
4) CTP <=> CDP. ATP + CDP <=> ADP + CTP (R00570, EC 2.7.4.6). Catalysed by nucleoside-diphosphate kinase: Smed_0775.

[NAD biosynthesis, aspartate => quinolinate => NAD (module M00115, complete in this genome)]
1) L-Aspartate => Iminoaspartate. L-Aspartate + Oxygen <=> Iminoaspartate + Hydrogen peroxide (R00481, EC 1.4.3.16). Catalysed by L-aspartate oxidase: Smed_0700.
2) Iminoaspartate => Quinolinate. Quinolinate + 2 H2O + Orthophosphate <=> Iminoaspartate + Glycerone phosphate (R04292, EC 2.5.1.72). Catalysed by quinolinate synthase: Smed_0699.
3) Quinolinate => Nicotinate D-ribonucleotide. Nicotinate D-ribonucleotide + Diphosphate + CO2 <=> Quinolinate + 5-Phospho-alpha-D-ribose 1-diphosphate (R03348, EC 2.4.2.19). Catalysed by nicotinate-nucleotide pyrophosphorylase (carboxylating): Smed_0701.
4) Nicotinate D-ribonucleotide => Deamino-NAD+. ATP + Nicotinate D-ribonucleotide <=> Diphosphate + Deamino-NAD+ (R03005, EC 2.7.7.18). Catalysed by nicotinate-nucleotide adenylyltransferase: Smed_3012.
5) Deamino-NAD+ => NAD+. ATP + Deamino-NAD+ + Ammonia <=> AMP + Diphosphate + NAD+ (R00189, EC 6.3.1.5). Catalysed by NAD+ synthase: Smed_1566, Smed_4337.

[Coenzyme A biosynthesis, pantothenate => CoA (module M00120, complete in this genome)]
1) Pantothenate => D-4'-Phosphopantothenate. ATP + Pantothenate <=> ADP + D-4'-Phosphopantothenate (R03018, EC 2.7.1.33). Catalysed by type I pantothenate kinase: Smed_3257.
2) D-4'-Phosphopantothenate => (R)-4'-Phosphopantothenoyl-L-cysteine. CTP + D-4'-Phosphopantothenate + L-Cysteine <=> CMP + Diphosphate + (R)-4'-Phosphopantothenoyl-L-cysteine (R04231, EC 6.3.2.5). Catalysed by phosphopantothenoylcysteine decarboxylase / phosphopantothenate---cysteine ligase: Smed_3566.
3) (R)-4'-Phosphopantothenoyl-L-cysteine => Pantetheine 4'-phosphate. (R)-4'-Phosphopantothenoyl-L-cysteine <=> Pantetheine 4'-phosphate + CO2 (R03269, EC 4.1.1.36). Catalysed by phosphopantothenoylcysteine decarboxylase / phosphopantothenate---cysteine ligase: Smed_3566.
4) Pantetheine 4'-phosphate => Dephospho-CoA. ATP + Pantetheine 4'-phosphate <=> Diphosphate + Dephospho-CoA (R03035, EC 2.7.7.3). Catalysed by pantetheine-phosphate adenylyltransferase: Smed_1264.
5) Dephospho-CoA => CoA. ATP + Dephospho-CoA <=> ADP + CoA (R00130, EC 2.7.1.24). Catalysed by dephospho-CoA kinase: Smed_3212.

[Molybdenum cofactor biosynthesis, GTP => molybdenum cofactor (module M00880, complete in this genome)]
1) GTP => (8S)-3',8-Cyclo-7,8-dihydroguanosine 5'-triphosphate. GTP + S-Adenosyl-L-methionine + Reduced acceptor <=> (8S)-3',8-Cyclo-7,8-dihydroguanosine 5'-triphosphate + 5'-Deoxyadenosine + L-Methionine + Acceptor (R09394, EC 4.1.99.22). Catalysed by GTP 3',8-cyclase: Smed_1582.
2) (8S)-3',8-Cyclo-7,8-dihydroguanosine 5'-triphosphate => Precursor Z. (8S)-3',8-Cyclo-7,8-dihydroguanosine 5'-triphosphate + H2O <=> Precursor Z + Diphosphate (R11372, EC 4.6.1.17). Catalysed by cyclic pyranopterin monophosphate synthase: Smed_1410.
3) Precursor Z => Molybdopterin. Precursor Z + 2 Thiocarboxy-[sulfur-carrier protein] <=> Molybdopterin + 2 Sulfur-carrier protein (R09395, EC 2.8.1.12). Catalysed by molybdopterin synthase catalytic subunit: Smed_0779.
4) Molybdopterin => Adenylated molybdopterin. ATP + Molybdopterin <=> Diphosphate + Adenylated molybdopterin (R09726, EC 2.7.7.75). Catalysed by molybdopterin adenylyltransferase: Smed_0455.
5) Adenylated molybdopterin => Molybdoenzyme molybdenum cofactor. Adenylated molybdopterin + Molybdate <=> Molybdoenzyme molybdenum cofactor + AMP + H2O (R09735, EC 2.10.1.1). Catalysed by molybdopterin molybdotransferase: Smed_1411, Smed_5487, Smed_5506, Smed_5507.

[Adenine ribonucleotide biosynthesis, IMP => ADP,ATP (module M00049, complete in this genome)]
1) IMP => N6-(1,2-Dicarboxyethyl)-AMP. GTP + IMP + L-Aspartate <=> GDP + Orthophosphate + N6-(1,2-Dicarboxyethyl)-AMP (R01135, EC 6.3.4.4). Catalysed by adenylosuccinate synthase: Smed_2616.
2) N6-(1,2-Dicarboxyethyl)-AMP => AMP. N6-(1,2-Dicarboxyethyl)-AMP <=> Fumarate + AMP (R01083, EC 4.3.2.2). Catalysed by adenylosuccinate lyase: Smed_1492.
3) AMP => ADP. ATP + AMP <=> 2 ADP (R00127, EC 2.7.4.3). Catalysed by adenylate kinase: Smed_1007.
4) ADP => ATP. ATP + NDP <=> ADP + Nucleoside triphosphate (R00331, EC 2.7.4.6). Catalysed by nucleoside-diphosphate kinase: Smed_0775.

[C1-unit interconversion, prokaryotes (module M00140, complete in this genome)]
1) Tetrahydrofolate => 5,10-Methylenetetrahydrofolate. 5,10-Methylenetetrahydrofolate + Glycine + H2O <=> Tetrahydrofolate + L-Serine (R00945, EC 2.1.2.1). Catalysed by glycine hydroxymethyltransferase: Smed_0816, Smed_2096.
2) 5,10-Methylenetetrahydrofolate <=> 5,10-Methenyltetrahydrofolate. 5,10-Methylenetetrahydrofolate + NADP+ <=> 5,10-Methenyltetrahydrofolate + NADPH (R01220, EC 1.5.1.5). Catalysed by methylenetetrahydrofolate dehydrogenase (NADP+) / methenyltetrahydrofolate cyclohydrolase: Smed_0290, Smed_2095.
3) 5,10-Methenyltetrahydrofolate <=> 10-Formyltetrahydrofolate. 5,10-Methenyltetrahydrofolate + H2O <=> 10-Formyltetrahydrofolate + H+ (R01655, EC 3.5.4.9). Catalysed by methylenetetrahydrofolate dehydrogenase (NADP+) / methenyltetrahydrofolate cyclohydrolase: Smed_0290, Smed_2095.
4) 10-Formyltetrahydrofolate => Tetrahydrofolate. Tetrahydrofolate + Formate + ATP <=> ADP + Orthophosphate + 10-Formyltetrahydrofolate (R00943, EC 6.3.4.3). Catalysed by formate--tetrahydrofolate ligase: Smed_2298.

[Lipoic acid biosynthesis, plants and bacteria, octanoyl-ACP => dihydrolipoyl-E2/H (module M00881, complete in this genome)]
1) Octanoyl-[acp] => [Lipoyl-carrier protein E2]-N6-octanoyl-L-lysine. Octanoyl-[acp] + Lipoyl-carrier protein E2 <=> [Lipoyl-carrier protein E2]-N6-octanoyl-L-lysine + Acyl-carrier protein (R12427, EC 2.3.1.181). Catalysed by lipoyl(octanoyl) transferase: Smed_1026.
2) [Lipoyl-carrier protein E2]-N6-octanoyl-L-lysine => Enzyme N6-(dihydrolipoyl)lysine. [Lipoyl-carrier protein E2]-N6-octanoyl-L-lysine + [Fe-S] cluster scaffold protein carrying a [4Fe-4S]2+ cluster + 2 S-Adenosyl-L-methionine + 2 Reduced [2Fe-2S] ferredoxin + 8 H+ <=> Enzyme N6-(dihydrolipoyl)lysine + [Fe-S] cluster scaffold protein + 2 Hydrogen sulfide + 4 Fe2+ + 2 L-Methionine + 2 5'-Deoxyadenosine + 2 Oxidized [2Fe-2S] ferredoxin (R12423, EC 2.8.1.8). Catalysed by lipoyl synthase: Smed_1083.
3) From the substrate of step 1: Octanoyl-[acp] => [Glycine cleavage system H]-N6-octanoyl-L-lysine. Octanoyl-[acp] + Glycine cleavage system H <=> [Glycine cleavage system H]-N6-octanoyl-L-lysine + Acyl-carrier protein (R12428, EC 2.3.1.181). Catalysed by lipoyl(octanoyl) transferase: Smed_1026.
4) [Glycine cleavage system H]-N6-octanoyl-L-lysine => Dihydrolipoylprotein. [Glycine cleavage system H]-N6-octanoyl-L-lysine + [Fe-S] cluster scaffold protein carrying a [4Fe-4S]2+ cluster + 2 S-Adenosyl-L-methionine + 2 Reduced [2Fe-2S] ferredoxin + 8 H+ <=> Dihydrolipoylprotein + [Fe-S] cluster scaffold protein + 2 Hydrogen sulfide + 4 Fe2+ + 2 L-Methionine + 2 5'-Deoxyadenosine + 2 Oxidized [2Fe-2S] ferredoxin (R12424, EC 2.8.1.8). Catalysed by lipoyl synthase: Smed_1083.

[Glutathione biosynthesis, glutamate => glutathione (module M00118, complete in this genome)]
1) L-Glutamate => gamma-L-Glutamyl-L-cysteine. ATP + L-Glutamate + L-Cysteine <=> ADP + Orthophosphate + gamma-L-Glutamyl-L-cysteine (R00894, EC 6.3.2.2). Catalysed by glutamate---cysteine ligase: Smed_0387.
2) gamma-L-Glutamyl-L-cysteine => Glutathione. ATP + gamma-L-Glutamyl-L-cysteine + Glycine <=> ADP + Orthophosphate + Glutathione (R00497, EC 6.3.2.3). Catalysed by glutathione synthase: Smed_3546, Smed_4907.

[Cobalamin biosynthesis, anaerobic, uroporphyrinogen III => sirohydrochlorin => cobyrinate a,c-diamide (module M00924, partly present)]
1) Uroporphyrinogen III => Precorrin 2. Reaction R03194 (Smed_1099, Smed_4522, Smed_1746), as in step 1 of module M00925.
2) Precorrin 2 => Sirohydrochlorin. Precorrin 2 + NAD+ <=> Sirohydrochlorin + NADH + H+ (R03947, EC 1.3.1.76). Catalysed by uroporphyrin-III C-methyltransferase / precorrin-2 dehydrogenase / sirohydrochlorin ferrochelatase: Smed_1099, Smed_4522.
3) Sirohydrochlorin => Cobalt-sirohydrochlorin. Reaction R05807. No gene is listed for this step.
4) Cobalt-sirohydrochlorin => Cobalt-factor III. Cobalt-sirohydrochlorin + S-Adenosyl-L-methionine <=> Cobalt-factor III + S-Adenosyl-L-homocysteine (R05808, EC 2.1.1.151). Catalysed by precorrin-2/cobalt-factor-2 C20-methyltransferase: Smed_2816.
5) Cobalt-factor III => Cobalt-precorrin 4. S-Adenosyl-L-methionine + Cobalt-factor III + Reduced acceptor <=> S-Adenosyl-L-homocysteine + Cobalt-precorrin 4 + Acceptor (R11580, EC 2.1.1.272). Catalysed by precorrin-3B C17-methyltransferase / cobalt-factor III methyltransferase: Smed_2815.
6) Cobalt-precorrin 4 => Cobalt-precorrin 5A. Cobalt-precorrin 4 + S-Adenosyl-L-methionine <=> Cobalt-precorrin 5A + S-Adenosyl-L-homocysteine (R05810, EC 2.1.1.271). Catalysed by precorrin-4/cobalt-precorrin-4 C11-methyltransferase: Smed_2812.
7) Cobalt-precorrin 5A => Cobalt-precorrin 5B. Cobalt-precorrin 5A + H2O <=> Cobalt-precorrin 5B + Acetaldehyde (R07772, EC 3.7.1.12). Catalysed by cobalt-precorrin 5A hydrolase: Smed_1747.
8) Cobalt-precorrin 5B => Cobalt-precorrin 6. Reaction R07773. No gene is listed for this step.
9) Cobalt-precorrin 6 => Cobalt-dihydro-precorrin 6. Cobalt-precorrin 6 + NADH + H+ <=> Cobalt-dihydro-precorrin 6 + NAD+ (R05812, EC 1.3.1.106). Catalysed by precorrin-6A/cobalt-precorrin-6A reductase: Smed_2814.
10) Cobalt-dihydro-precorrin 6 => Cobalt-precorrin 7. Cobalt-dihydro-precorrin 6 + S-Adenosyl-L-methionine <=> Cobalt-precorrin 7 + S-Adenosyl-L-homocysteine + CO2 (R07774, EC 2.1.1.196). Catalysed by precorrin-6B C5,15-methyltransferase / cobalt-precorrin-6B C5,C15-methyltransferase: Smed_2813.
11) Cobalt-precorrin 7 => Cobalt-precorrin 8. Cobalt-precorrin 7 + S-Adenosyl-L-methionine <=> Cobalt-precorrin 8 + S-Adenosyl-L-homocysteine (R07775, EC 2.1.1.289). Catalysed by precorrin-6B C5,15-methyltransferase / cobalt-precorrin-6B C5,C15-methyltransferase: Smed_2813.
12) Cobalt-precorrin 8 <=> Cobyrinate (R05814, EC 5.4.99.60). Catalysed by precorrin-8X/cobalt-precorrin-8 methylmutase: Smed_2817.
13) Cobyrinate => Cob(II)yrinate a,c diamide. Cobyrinate + 2 L-Glutamine + 2 ATP + 2 H2O <=> Cob(II)yrinate a,c diamide + 2 L-Glutamate + 2 ADP + 2 Orthophosphate (R05815, EC 6.3.5.11). Catalysed by cobyrinic acid a,c-diamide synthase: Smed_1745.

[Heme biosynthesis, plants and bacteria, glutamate => heme (module M00121, partly present)]
1) L-Glutamate => L-Glutamyl-tRNA(Glu). tRNA(Glu) + L-Glutamate + ATP <=> L-Glutamyl-tRNA(Glu) + Diphosphate + AMP (R05578, EC 6.1.1.17). Catalysed by glutamyl-tRNA synthetase: Smed_2799.
2) L-Glutamyl-tRNA(Glu) => (S)-4-Amino-5-oxopentanoate. Reaction R04109. No gene is listed for this step.
3) (S)-4-Amino-5-oxopentanoate => 5-Aminolevulinate. Reaction R02272. No gene is listed for this step.
4) 5-Aminolevulinate => Porphobilinogen. 2 5-Aminolevulinate <=> Porphobilinogen + 2 H2O (R00036, EC 4.2.1.24). Catalysed by porphobilinogen synthase: Smed_0812.
5) Porphobilinogen => Hydroxymethylbilane. 4 Porphobilinogen + H2O <=> Hydroxymethylbilane + 4 Ammonia (R00084, EC 2.5.1.61). Catalysed by hydroxymethylbilane synthase: Smed_2966.
6) Hydroxymethylbilane => Uroporphyrinogen III. Hydroxymethylbilane <=> Uroporphyrinogen III + H2O (R03165, EC 4.2.1.75). Catalysed by uroporphyrinogen-III synthase: Smed_2967.
7) Uroporphyrinogen III => Coproporphyrinogen III. Uroporphyrinogen III <=> Coproporphyrinogen III + 4 CO2 (R03197, EC 4.1.1.37). Catalysed by uroporphyrinogen decarboxylase: Smed_3208.
8) Coproporphyrinogen III => Protoporphyrinogen IX. Coproporphyrinogen III + Oxygen <=> Protoporphyrinogen IX + 2 CO2 + 2 H2O (R03220, EC 1.3.3.3). Catalysed by coproporphyrinogen III oxidase: Smed_1549. Alternatively: Coproporphyrinogen III + 2 S-Adenosyl-L-methionine <=> Protoporphyrinogen IX + 2 CO2 + 2 L-Methionine + 2 5'-Deoxyadenosine (R06895, EC 1.3.98.3). Catalysed by oxygen-independent coproporphyrinogen III oxidase: Smed_6285.
9) Protoporphyrinogen IX => Protoporphyrin. Protoporphyrinogen IX + 3 Acceptor <=> Protoporphyrin + 3 Reduced acceptor (R12605, EC 1.3.99.-). Catalysed by protoporphyrinogen IX oxidase: Smed_3207.
10) Protoporphyrin => Heme. Protoporphyrin + Fe2+ <=> Heme + 2 H+ (R00310, EC 4.98.1.1). Catalysed by protoporphyrin/coproporphyrin ferrochelatase: Smed_2691.

[Cobalamin biosynthesis, cobyrinate a,c-diamide => cobalamin (module M00122, partly present)]
1) Cob(II)yrinate a,c diamide => Adenosyl cobyrinate a,c diamide. 2 ATP + 2 Cob(II)yrinate a,c diamide + [Reduced NADPH---hemoprotein reductase] <=> 2 Triphosphate + 2 Adenosyl cobyrinate a,c diamide + [Oxidized NADPH---hemoprotein reductase] (R12184, EC 2.5.1.17). Catalysed by cob(I)alamin adenosyltransferase: Smed_2530; cob(I)alamin adenosyltransferase: Smed_1758.
2) Adenosyl cobyrinate a,c diamide => Adenosyl cobyrinate hexaamide. Adenosyl cobyrinate a,c diamide + 4 L-Glutamine + 4 ATP + 4 H2O <=> Adenosyl cobyrinate hexaamide + 4 L-Glutamate + 4 Orthophosphate + 4 ADP (R05225, EC 6.3.5.10). Catalysed by adenosylcobyric acid synthase: Smed_1765.
3) Adenosyl cobyrinate hexaamide => Adenosyl cobinamide. ATP + Adenosyl cobyrinate hexaamide + (R)-1-Aminopropan-2-ol <=> ADP + Orthophosphate + Adenosyl cobinamide (R07302, EC 6.3.1.10). Catalysed by cobalamin biosynthesis protein CobC: Smed_1744; adenosylcobinamide-phosphate synthase: Smed_1743.
4) Adenosyl cobinamide => Adenosyl cobinamide phosphate. Adenosyl cobinamide + ATP <=> Adenosyl cobinamide phosphate + ADP (R05221, EC 2.7.1.156). Catalysed by adenosylcobinamide kinase / adenosylcobinamide-phosphate guanylyltransferase: Smed_1761. Alternatively: Adenosyl cobinamide + GTP <=> Adenosyl cobinamide phosphate + GDP (R06558, EC 2.7.1.156). Catalysed by adenosylcobinamide kinase / adenosylcobinamide-phosphate guanylyltransferase: Smed_1761.
Alternative to steps 3-4: Adenosyl cobyrinate hexaamide => Adenosyl cobinamide phosphate. Adenosyl cobyrinate hexaamide + D-1-Aminopropan-2-ol O-phosphate + ATP <=> Adenosyl cobinamide phosphate + ADP + Orthophosphate (R06529, EC 6.3.1.10). Catalysed by cobalamin biosynthesis protein CobC: Smed_1744; adenosylcobinamide-phosphate synthase: Smed_1743.
5) Adenosyl cobinamide phosphate => Adenosine-GDP-cobinamide. Adenosyl cobinamide phosphate + GTP <=> Adenosine-GDP-cobinamide + Diphosphate (R05222, EC 2.7.7.62). Catalysed by adenosylcobinamide kinase / adenosylcobinamide-phosphate guanylyltransferase: Smed_1761.
6) New starting compound: Dimethylbenzimidazole => N1-(5-Phospho-alpha-D-ribosyl)-5,6-dimethylbenzimidazole. Nicotinate D-ribonucleotide + Dimethylbenzimidazole <=> Nicotinate + N1-(5-Phospho-alpha-D-ribosyl)-5,6-dimethylbenzimidazole + H+ (R04148, EC 2.4.2.21). Catalysed by nicotinate-nucleotide--dimethylbenzimidazole phosphoribosyltransferase: Smed_1603.
7) N1-(5-Phospho-alpha-D-ribosyl)-5,6-dimethylbenzimidazole => alpha-Ribazole. Reaction R04594. No gene is listed for this step.
8) Adenosine-GDP-cobinamide + alpha-Ribazole => Cobamide coenzyme. Cobamide coenzyme + GMP <=> Adenosine-GDP-cobinamide + alpha-Ribazole (R05223, EC 2.7.8.26). Catalysed by adenosylcobinamide-GDP ribazoletransferase: Smed_1604.

[Riboflavin biosynthesis, plants and bacteria, GTP => riboflavin/FMN/FAD (module M00125, partly present)]
1) GTP => 2,5-Diamino-6-(5-phospho-D-ribosylamino)pyrimidin-4(3H)-one. GTP + 4 H2O <=> Formate + 2,5-Diamino-6-(5-phospho-D-ribosylamino)pyrimidin-4(3H)-one + 2 Orthophosphate (R00425, EC 3.5.4.25). Catalysed by 3,4-dihydroxy 2-butanone 4-phosphate synthase / GTP cyclohydrolase II: Smed_0516.
2) 2,5-Diamino-6-(5-phospho-D-ribosylamino)pyrimidin-4(3H)-one => 5-Amino-6-(5'-phosphoribosylamino)uracil. 2,5-Diamino-6-(5-phospho-D-ribosylamino)pyrimidin-4(3H)-one + H2O <=> 5-Amino-6-(5'-phosphoribosylamino)uracil + Ammonia (R03459, EC 3.5.4.26). Catalysed by diaminohydroxyphosphoribosylaminopyrimidine deaminase / 5-amino-6-(5-phosphoribosylamino)uracil reductase: Smed_0818.
3) 5-Amino-6-(5'-phosphoribosylamino)uracil => 5-Amino-6-(5'-phospho-D-ribitylamino)uracil. 5-Amino-6-(5'-phospho-D-ribitylamino)uracil + NADP+ <=> 5-Amino-6-(5'-phosphoribosylamino)uracil + NADPH + H+ (R03458, EC 1.1.1.193). Catalysed by diaminohydroxyphosphoribosylaminopyrimidine deaminase / 5-amino-6-(5-phosphoribosylamino)uracil reductase: Smed_0818.
